One subsystem of EMBL GEMs Microbacterium humi DSM 21799, a genome-scale metabolic model of Microbacterium humi DSM 21799: 8 reactions and 9 genes.
The model file names no subsystems; reactions are grouped by the subsystem or pathway that their identifiers have in BiGG, VMH, KEGG or MetaCyc, so a group may be only a fragment of its pathway.

1. Alanyl aminopeptidase (cys-gly), EC 3.4.13.18
   Cys-Gly + H2O -> L-Cysteine + Glycine  (cytosol)
   Genes: WP_091185447.1 or WP_091187380.1

2. Cysteine Desulfhydrase, EC 4.4.1.8
   L-Cysteine + H2O -> Hydrogen sulfide + Ammonium + Pyruvate  (cytosol)
   Genes: WP_091182333.1

3. Cysteine synthase, EC 2.5.1.65
   O-Acetyl-L-serine + Hydrogen sulfide -> Acetate + L-Cysteine + H+  (cytosol)
   Genes: WP_091184737.1

4. 3',5'-bisphosphate nucleotidase, EC 3.1.3.7
   H2O + Adenosine 3',5'-bisphosphate -> AMP + Phosphate  (cytosol)

5. Sulfate adenyltransferase, EC 2.7.7.4
   ATP + GTP + H2O + Sulfate -> Adenosine 5'-phosphosulfate + GDP + Phosphate + Diphosphate  (cytosol)
   Genes: WP_091179397.1

6. Adenylyl-sulfate kinase, EC 2.7.1.25
   Adenosine 5'-phosphosulfate + ATP -> ADP + H+ + 3'-Phosphoadenylyl sulfate  (cytosol)
   Genes: WP_091187217.1

7. Serine O-acetyltransferase, EC 2.3.1.30
   Acetyl-CoA + L-Serine <-> O-Acetyl-L-serine + CoA  (cytosol)
   Genes: WP_091183137.1 or WP_091184733.1

8. O-acetyl-L-serine sulfhydrylase, EC 2.5.1.47
   O-Acetyl-L-serine + Thiosulfate -> Acetate + S-Sulfo-L-cysteine  (cytosol)
   Genes: WP_091183605.1

Subsystem: Cysteine Metabolism